Xenobiotic tolerance in an organism or community that the file does not name
Subsystem of SRR9219986.asm1 (Gibbons-Lab/2021_microbiome_course_data), a genome-scale metabolic model of an organism or community that the file does not name. It holds 11 reactions and 6 genes.
The model file names no subsystems; reactions are grouped by the subsystem or pathway that their identifiers have in BiGG, VMH, KEGG or MetaCyc, so a group may be only a fragment of its pathway.

1. TNT nitroreductase 4 Hydroxylamino 2 6 dinitrotoluene
   H+ + 2 NADPH + 2 4 6 Trinitrotoluene -> 4 Hydroxylamino 2 6 dinitrotoluene + H2O + 2 NADP+  (cytosol)
   Genes: k141_172_32 or k141_206_11 or k141_230_82

2. 2 4 6 dinitrotoluene meisenheimer dihydrideTNT derived hydroxylamines condensation
   4 Hydroxylamino 2 6 dinitrotoluene + 2 4 6 trinitrotoluene Meisenheimer dihydride complex -> N N bis 3 5 dinitrotolyl amine + H2O + Nitrite  (cytosol)
   Genes: none (spontaneous)

3. N N bis 3 5 dinitrotolyl  amine extrusion pump
   N N bis 3 5 dinitrotolyl amine [cytosol] + H+ [periplasm] -> N N bis 3 5 dinitrotolyl amine [extracellular space] + H+ [cytosol]
   Genes: k141_141_34 and k141_49_31

4. TNT nitroreductase 4 Hydroxylamino 2 6 dinitrotoluene
   H+ + 2 NADH + 2 4 6 Trinitrotoluene -> 4 Hydroxylamino 2 6 dinitrotoluene + H2O + 2 NAD+  (cytosol)
   Genes: k141_172_32 or k141_59_182

5. TNT nitroreductase 2 Hydroxylamino 4 6 dinitrotoluene
   H+ + 2 NADPH + 2 4 6 Trinitrotoluene -> 2 Hydroxylamino 4 6 dinitrotoluene + H2O + 2 NADP+  (cytosol)
   Genes: k141_172_32 or k141_206_11

6. 2 4 6 dinitrotoluene meisenheimer dihydrideTNT derived hydroxylamines condensation
   2 Hydroxylamino 4 6 dinitrotoluene + 2 4 6 trinitrotoluene Meisenheimer dihydride complex -> N 2 methyl 3 5 dinitrophenyl 4 methyl 3 5 dinitroaniline + H2O + Nitrite  (cytosol)
   Genes: none (spontaneous)

7. N  2 methyl 3 5 dinitrophenyl  4 methyl 3 5 dinitroaniline extrusion pump
   N 2 methyl 3 5 dinitrophenyl 4 methyl 3 5 dinitroaniline [cytosol] + H+ [periplasm] -> N 2 methyl 3 5 dinitrophenyl 4 methyl 3 5 dinitroaniline [extracellular space] + H+ [cytosol]
   Genes: k141_141_34 and k141_49_31

8. TNT nitroreductase 2 Hydroxylamino 4 6 dinitrotoluene
   H+ + 2 NADH + 2 4 6 Trinitrotoluene -> 2 Hydroxylamino 4 6 dinitrotoluene + H2O + 2 NAD+  (cytosol)
   Genes: k141_172_32

9. TNT nitroreductase Meisenheimer monohydride complex forming
   H+ + NADPH + 2 2 4 6 Trinitrotoluene -> NADP+ + 2 2 4 6 Trinitrotoluene Meisenheimer monohydride complex  (cytosol)
   Genes: k141_172_32

10. TNT nitroreductase Meisenheimer dihydride complex forming
   H+ + NADPH + 2 2 4 6 Trinitrotoluene Meisenheimer monohydride complex -> NADP+ + 2 2 4 6 trinitrotoluene Meisenheimer dihydride complex  (cytosol)
   Genes: k141_172_32

11. 2 4 6 trinitrotoluene extrusion pump
   H+ [periplasm] + 2 4 6 Trinitrotoluene [cytosol] -> H+ [cytosol] + 2 4 6 Trinitrotoluene [extracellular space]
   Genes: k141_141_34 and k141_49_31